Glycolysis / Gluconeogenesis - Campylobacter jejuni subsp. jejuni M1
KEGG pathway cjm00010
Organism: Campylobacter jejuni subsp. jejuni M1 (Prokaryotes > Bacteria > Campylobacterota > Campylobacter)
Projected from a reference pathway through KEGG orthologs, so not all of it need apply to this organism.
Class: Metabolism > Carbohydrate metabolism

## Gluconeogenesis, oxaloacetate => fructose-6P (module M00003, complete in this genome)
1. Oxaloacetate => Phosphoenolpyruvate. ATP + Oxaloacetate <=> ADP + Phosphoenolpyruvate + CO2 (R00341, EC 4.1.1.49). Catalysed by phosphoenolpyruvate carboxykinase (ATP): pckA (CJM1_0896).
2. Phosphoenolpyruvate <=> 2-Phospho-D-glycerate. 2-Phospho-D-glycerate <=> Phosphoenolpyruvate + H2O (R00658, EC 4.2.1.11). Catalysed by enolase 1/2/3: eno (CJM1_1618).
3. 2-Phospho-D-glycerate <=> 3-Phospho-D-glycerate (R01518, EC 5.4.2.12). Catalysed by 2,3-bisphosphoglycerate-independent phosphoglycerate mutase: gpmI (CJM1_0418).
4. 3-Phospho-D-glycerate <=> 3-Phospho-D-glyceroyl phosphate. ATP + 3-Phospho-D-glycerate <=> ADP + 3-Phospho-D-glyceroyl phosphate (R01512, EC 2.7.2.3). Catalysed by phosphoglycerate kinase: pgk (CJM1_1359).
5. 3-Phospho-D-glyceroyl phosphate <=> D-Glyceraldehyde 3-phosphate. D-Glyceraldehyde 3-phosphate + Orthophosphate + NAD+ <=> 3-Phospho-D-glyceroyl phosphate + NADH + H+ (R01061, EC 1.2.1.12). Catalysed by glyceraldehyde 3-phosphate dehydrogenase (phosphorylating): gapA (CJM1_1360).
6. D-Glyceraldehyde 3-phosphate <=> Glycerone phosphate (R01015, EC 5.3.1.1). Catalysed by triosephosphate isomerase (TIM): tpiA (CJM1_1358).
7. Glycerone phosphate + D-Glyceraldehyde 3-phosphate <=> D-Fructose 1,6-bisphosphate. D-Fructose 1,6-bisphosphate <=> Glycerone phosphate + D-Glyceraldehyde 3-phosphate (R01068, EC 4.1.2.13). Catalysed by fructose-bisphosphate aldolase, class II: fba (CJM1_0574).
8. D-Fructose 1,6-bisphosphate => D-Fructose 6-phosphate. D-Fructose 1,6-bisphosphate + H2O <=> D-Fructose 6-phosphate + Orthophosphate (R00762, EC 3.1.3.11). Catalysed by fructose-1,6-bisphosphatase I: fbp (CJM1_0812).

## Glycolysis (Embden-Meyerhof pathway), glucose => pyruvate (module M00001, partly present)
1. alpha-D-Glucose => alpha-D-Glucose 6-phosphate. Reaction R01786 or R02189 or R09085. No gene is listed for this step.
2. alpha-D-Glucose 6-phosphate <=> D-Fructose 6-phosphate (R13199, EC 5.3.1.9). Catalysed by glucose-6-phosphate isomerase: pgi (CJM1_1476).
3. D-Fructose 6-phosphate => D-Fructose 1,6-bisphosphate. Reaction R00756 or R05805. No gene is listed for this step.
4. D-Fructose 1,6-bisphosphate <=> Glycerone phosphate + D-Glyceraldehyde 3-phosphate. Reaction R01068 (fba), as in step 7 of module M00003.
5. Glycerone phosphate <=> D-Glyceraldehyde 3-phosphate. Reaction R01015 (tpiA), as in step 6 of module M00003.
6. D-Glyceraldehyde 3-phosphate <=> 3-Phospho-D-glyceroyl phosphate. Reaction R01061 (gapA), as in step 5 of module M00003.
7. 3-Phospho-D-glyceroyl phosphate <=> 3-Phospho-D-glycerate. Reaction R01512 (pgk), as in step 4 of module M00003.
8. 3-Phospho-D-glycerate <=> 2-Phospho-D-glycerate. Reaction R01518 (gpmI), as in step 3 of module M00003.
9. 2-Phospho-D-glycerate <=> Phosphoenolpyruvate. Reaction R00658 (eno), as in step 2 of module M00003.
10. Phosphoenolpyruvate => Pyruvate. ATP + Pyruvate <=> ADP + Phosphoenolpyruvate (R00200, EC 2.7.1.40). Catalysed by pyruvate kinase: pyk (CJM1_0370).

## Further reactions
Pyruvate <=> Acetyl-CoA. 2 Reduced ferredoxin + Acetyl-CoA + CO2 + 2 H+ <=> 2 Oxidized ferredoxin + Pyruvate + CoA (R01196, EC 1.2.7.1, 1.2.7.11). Catalysed by 2-oxoglutarate/2-oxoacid ferredoxin oxidoreductase subunit alpha: oorA (CJM1_0511); 2-oxoglutarate/2-oxoacid ferredoxin oxidoreductase subunit beta: oorB (CJM1_0512); pyruvate-ferredoxin/flavodoxin oxidoreductase: nifJ (CJM1_1421).
alpha-D-Glucose 6-phosphate <=> beta-D-Glucose 6-phosphate (R02739, EC 5.3.1.9). Catalysed by glucose-6-phosphate isomerase: pgi.
alpha-D-Glucose 6-phosphate <=> beta-D-Fructose 6-phosphate (R02740, EC 5.3.1.9). Catalysed by glucose-6-phosphate isomerase: pgi.
Acetate => Acetyl-CoA. ATP + Acetate + CoA <=> AMP + Diphosphate + Acetyl-CoA (R00235, EC 6.2.1.1). Catalysed by acetyl-CoA synthetase: acsA (CJM1_1478).
(S)-Lactate <=> Pyruvate. (S)-Lactate + NAD+ <=> Pyruvate + NADH + H+ (R00703, EC 1.1.1.27). Catalysed by L-lactate dehydrogenase: ldh (CJM1_1149).
Ethanol <=> Acetaldehyde. Ethanol + NADP+ <=> Acetaldehyde + NADPH + H+ (R00746, EC 1.1.1.2). Catalysed by alcohol dehydrogenase (NADP+): cad (CJM1_1489).
D-Glucose 1-phosphate <=> alpha-D-Glucose 6-phosphate (R00959, EC 5.4.2.2). Catalysed by phosphomannomutase / phosphoglucomutase: algC (CJM1_1364).

## Modules complete in this genome
Glycolysis, core module involving three-carbon compounds (M00002)
Gluconeogenesis, oxaloacetate => fructose-6P (M00003)
Pyruvate oxidation, pyruvate => acetyl-CoA (M00307)
